AGORA2 Helicobacter pylori GAM42Ai: Zeatin biosynthesis
Organism: Helicobacter pylori GAM42Ai
3 reactions and 3 genes.
Reactions are grouped by the subsystem they have in other AGORA2 strains.

reaction | equation | compartment | EC | gene rule | PMID
2IPDPIPT: 2-Isopentenyl-diphosphate:ATP delta2-isopentenyltransferase | ATP + Dimethylallyl diphosphate + H+ <-> Isopentenyladenosine-5-triphosphate + Diphosphate | cytoplasm | - | HMPREF1424_RS08725 or WP_001930188.1 | -
ASAL: O-Acetyl-L-serine acetate-lyase (adding N6-substituted adenine) | O-Acetyl-L-serine + trans-Zeatin <-> Acetate + H+ + Lupinate | cytoplasm | - | WP_001929151.1 | -
IPDPIPT: 2-Isopentenyl-diphosphate:ADP delta2-isopentenyltransferase | ADP + Dimethylallyl diphosphate + H+ <-> Isopnetenyladenosine-5-diphosphate + Diphosphate | cytoplasm | - | WP_001930188.1 or HMPREF1424_RS08725 | -

Genes: HMPREF1424_RS08725, WP_001930188.1, WP_001929151.1